Pathway: Biosynthesis of various other secondary metabolites - Gordonia sp. 135
KEGG pathway god00997
Organism: Gordonia sp. 135 (Prokaryotes > Bacteria > Actinomycetota > Gordonia)
Genes are placed on KEGG's reference pathway by orthology. The organism may not use every step.
Only part of this genome's gene assignments is listed here.
Class: Metabolism > Biosynthesis of other secondary metabolites

[Reactions]
* Dimethylallyl diphosphate + Isopentenyl diphosphate <=> Diphosphate + Geranyl diphosphate (R01658, EC 2.5.1.1). Catalysed by geranylgeranyl diphosphate synthase, type I: GKZ92_14560, GKZ92_21430.
* Geranyl diphosphate + Isopentenyl diphosphate <=> Diphosphate + trans,trans-Farnesyl diphosphate (R02003, EC 2.5.1.10). Catalysed by geranylgeranyl diphosphate synthase, type I: GKZ92_14560, GKZ92_21430.
* trans,trans-Farnesyl diphosphate + Isopentenyl diphosphate <=> Diphosphate + Geranylgeranyl diphosphate (R02061, EC 2.5.1.29). Catalysed by geranylgeranyl diphosphate synthase, type I: GKZ92_14560, GKZ92_21430.
